AGORA2 Salmonella enterica subsp enterica serovar Montevideo str SARB30: Fatty acid synthesis
Organism: Salmonella enterica subsp enterica serovar Montevideo str SARB30
131 reactions and 11 genes.

reaction | equation | compartment | EC | gene rule | PMID
3OAS2M3: 2-methylpropionyl-ACPmalonyl-[acyl-carrier-protein] C-acyltransferase (decarboxylating) | 2-methylpropionyl-ACP,isobutyryl-ACP + proton + Malonyl-[acyl-carrier protein] => 4-methyl-3-oxo-pentanoyl-ACP + acyl carrier protein + Carbon dioxide | cytosol | 2.3.1.41 | SEEM030_RS33830 and SEEM030_RS33810 | -
3OAR4M5: 4-methyl-3-oxo-pentanoyl-ACPNADP+ oxidoreductase | 4-methyl-3-oxo-pentanoyl-ACP + proton + Nicotinamide adenine dinucleotide phosphate - reduced <=> 4-methyl-3-hydroxy-pentanoyl-ACP + Nicotinamide adenine dinucleotide phosphate | cytosol | 1.1.1.100 | SEEM030_RS33820 | -
3OAS3M4: 3-methylbutanoyl-ACPmalonyl-[acyl-carrier-protein] C-acyltransferase (decarboxylating) | 3-methylbutanoyl-ACP,isovaleryl-ACP + proton + Malonyl-[acyl-carrier protein] => 5-methyl-3-oxo-hexanoyl-ACP + acyl carrier protein + Carbon dioxide | cytosol | 2.3.1.41 | SEEM030_RS33810 and SEEM030_RS33830 | -
3OAR5M6: 5-methyl-3-oxo-hexanoyl-ACPNADP+ oxidoreductase | 5-methyl-3-oxo-hexanoyl-ACP + proton + Nicotinamide adenine dinucleotide phosphate - reduced <=> 5-methyl-3-hydroxy-hexanoyl-ACP + Nicotinamide adenine dinucleotide phosphate | cytosol | 1.1.1.100 | SEEM030_RS33820 | -
3HAD5M6: 5-methyl-3-hydroxy-hexanoyl-ACP hydro-lyase | 5-methyl-3-hydroxy-hexanoyl-ACP => 5-methyl-trans-hex-2-enoyl-ACP + Water | cytosol | 4.2.1.59 | - | -
EAR5M6x: 5-methyl-trans-hex-2-enoyl-ACPNAD+ oxidoreductase (A-specific) | 5-methyl-trans-hex-2-enoyl-ACP + proton + Nicotinamide adenine dinucleotide - reduced => 5-methyl-hexanoyl-ACP + Nicotinamide adenine dinucleotide | cytosol | 1.3.1.9 | SEEM030_RS41550 | -
3OAS5M6: 5-methyl-hexanoyl-ACPmalonyl-[acyl-carrier-protein] C-acyltransferase (decarboxylating) | 5-methyl-hexanoyl-ACP + proton + Malonyl-[acyl-carrier protein] => 7-methyl-3-oxo-octanoyl-ACP + acyl carrier protein + Carbon dioxide | cytosol | 2.3.1.41 | SEEM030_RS33830 and SEEM030_RS33810 | -
3OAR7M8: 7-methyl-3-oxo-octanoyl-ACPNADP+ oxidoreductase | 7-methyl-3-oxo-octanoyl-ACP + proton + Nicotinamide adenine dinucleotide phosphate - reduced <=> 7-methyl-3-hydroxy-octanoyl-ACP + Nicotinamide adenine dinucleotide phosphate | cytosol | 1.1.1.100 | SEEM030_RS33820 | -
3HAD7M8: 7-methyl-3-hydroxy-octanoyl-ACP hydro-lyase | 7-methyl-3-hydroxy-octanoyl-ACP => 7-methyl-trans-oct-2-enoyl-ACP + Water | cytosol | 4.2.1.59 | - | -
EAR7M8x: 7-methyl-trans-oct-2-enoyl-ACPNAD+ oxidoreductase (A-specific) | 7-methyl-trans-oct-2-enoyl-ACP + proton + Nicotinamide adenine dinucleotide - reduced => 7-methyl-octanoyl-ACP + Nicotinamide adenine dinucleotide | cytosol | 1.3.1.9 | SEEM030_RS41550 | -
3OAS7M8: 7-methyl-octanoyl-ACPmalonyl-[acyl-carrier-protein] C-acyltransferase (decarboxylating) | 7-methyl-octanoyl-ACP + proton + Malonyl-[acyl-carrier protein] => 9-methyl-3-oxo-decanoyl-ACP + acyl carrier protein + Carbon dioxide | cytosol | 2.3.1.41 | SEEM030_RS33810 and SEEM030_RS33830 | -
3OAR9M10: 9-methyl-3-oxo-decanoyl-ACPNADP+ oxidoreductase | 9-methyl-3-oxo-decanoyl-ACP + proton + Nicotinamide adenine dinucleotide phosphate - reduced <=> 9-methyl-3-hydroxy-decanoyl-ACP + Nicotinamide adenine dinucleotide phosphate | cytosol | 1.1.1.100 | SEEM030_RS33820 | -
3HAD9M10: 9-methyl-3-hydroxy-decanoyl-ACP hydro-lyase | 9-methyl-3-hydroxy-decanoyl-ACP => 9-methyl-trans-dec-2-enoyl-ACP + Water | cytosol | 4.2.1.59 | - | -
EAR9M10x: 9-methyl-trans-dec-2-enoyl-ACPNAD+ oxidoreductase (A-specific) | 9-methyl-trans-dec-2-enoyl-ACP + proton + Nicotinamide adenine dinucleotide - reduced => 9-methyl-decanoyl-ACP + Nicotinamide adenine dinucleotide | cytosol | 1.3.1.9 | SEEM030_RS41550 | -
3OAS9M10: 9-methyl-decanoyl-ACPmalonyl-[acyl-carrier-protein] C-acyltransferase (decarboxylating) | 9-methyl-decanoyl-ACP + proton + Malonyl-[acyl-carrier protein] => 11-methyl-3-oxo-dodecanoyl-ACP + acyl carrier protein + Carbon dioxide | cytosol | 2.3.1.41 | SEEM030_RS33830 and SEEM030_RS33810 | -
3OAR11M12: 11-methyl-3-oxo-dodecanoyl-ACPNADP+ oxidoreductase | 11-methyl-3-oxo-dodecanoyl-ACP + proton + Nicotinamide adenine dinucleotide phosphate - reduced <=> 11-methyl-3-hydroxy-dodecanoyl-ACP + Nicotinamide adenine dinucleotide phosphate | cytosol | 1.1.1.100 | SEEM030_RS33820 | -
3HAD11M12: 11-methyl-3-hydroxy-dodecanoyl-ACP hydro-lyase | 11-methyl-3-hydroxy-dodecanoyl-ACP => 11-methyl-trans-dodec-2-enoyl-ACP + Water | cytosol | 4.2.1.59 | - | -
EAR11M12x: 11-methyl-trans-dodec-2-enoyl-ACPNAD+ oxidoreductase (A-specific) | 11-methyl-trans-dodec-2-enoyl-ACP + proton + Nicotinamide adenine dinucleotide - reduced => 11-methyl-dodecanoyl-ACP + Nicotinamide adenine dinucleotide | cytosol | 1.3.1.9 | SEEM030_RS41550 | -
3OAS11M12: 11-methyl-dodecanoyl-ACPmalonyl-[acyl-carrier-protein] C-acyltransferase (decarboxylating) | 11-methyl-dodecanoyl-ACP + proton + Malonyl-[acyl-carrier protein] => 13-methyl-3-oxo-tetra-decanoyl-ACP + acyl carrier protein + Carbon dioxide | cytosol | 2.3.1.41 | SEEM030_RS33830 and SEEM030_RS33810 | -
3OAR13M14: 13-methyl-3-oxo-tetra-decanoyl-ACPNADP+ oxidoreductase | 13-methyl-3-oxo-tetra-decanoyl-ACP + proton + Nicotinamide adenine dinucleotide phosphate - reduced <=> 13-methyl-3-hydroxy-tetra-decanoyl-ACP + Nicotinamide adenine dinucleotide phosphate | cytosol | 1.1.1.100 | SEEM030_RS33820 | -
3HAD13M14: 13-methyl-3-hydroxy-tetra-decanoyl-ACP hydro-lyase | 13-methyl-3-hydroxy-tetra-decanoyl-ACP => 13-methyl-trans-tetra-dec-2-enoyl-ACP + Water | cytosol | 4.2.1.59 | - | -
EAR13M14x: 13-methyl-trans-tetra-dec-2-enoyl-ACPNAD+ oxidoreductase (A-specific) | 13-methyl-trans-tetra-dec-2-enoyl-ACP + proton + Nicotinamide adenine dinucleotide - reduced => 13-methyl-tetra-decanoyl-ACP + Nicotinamide adenine dinucleotide | cytosol | 1.3.1.9 | SEEM030_RS41550 | -
3OAS13M14: 13-methyl-tetra-decanoyl-ACPmalonyl-[acyl-carrier-protein] C-acyltransferase (decarboxylating) | 13-methyl-tetra-decanoyl-ACP + proton + Malonyl-[acyl-carrier protein] => 15-methyl-3-oxo-hexa-decanoyl-ACP + acyl carrier protein + Carbon dioxide | cytosol | 2.3.1.41 | SEEM030_RS33830 and SEEM030_RS33810 | -
3OAR15M16: 15-methyl-3-oxo-hexa-decanoyl-ACPNADP+ oxidoreductase | 15-methyl-3-oxo-hexa-decanoyl-ACP + proton + Nicotinamide adenine dinucleotide phosphate - reduced <=> 15-methyl-3-hydroxy-hexa-decanoyl-ACP + Nicotinamide adenine dinucleotide phosphate | cytosol | 1.1.1.100 | SEEM030_RS33820 | -
3HAD15M16: 15-methyl-3-hydroxy-hexa-decanoyl-ACP hydro-lyase | 15-methyl-3-hydroxy-hexa-decanoyl-ACP => 15-methyl-trans-hexa-dec-2-enoyl-ACP + Water | cytosol | 4.2.1.59 | - | -
EAR15M16x: 15-methyl-trans-hexa-dec-2-enoyl-ACPNAD+ oxidoreductase (A-specific) | 15-methyl-trans-hexa-dec-2-enoyl-ACP + proton + Nicotinamide adenine dinucleotide - reduced => 15-methyl-hexa-decanoyl-ACP + Nicotinamide adenine dinucleotide | cytosol | 1.3.1.9 | SEEM030_RS41550 | -
3OAS4M3O6: 4-methyl-3-oxo-hexanoyl-ACPmalonyl-[acyl-carrier-protein] C-acyltransferase (decarboxylating) | 2-methylbutanoyl-ACP,2-methylbutyryl-ACP + proton + Malonyl-[acyl-carrier protein] => 4-methyl-3-oxo-hexanoyl-ACP + acyl carrier protein + Carbon dioxide | cytosol | 2.3.1.41 | SEEM030_RS33830 and SEEM030_RS33810 | -
3OAR4M6: 4-methyl-3-oxo-hexanoyl-ACPNADP+ oxidoreductase | 4-methyl-3-oxo-hexanoyl-ACP + proton + Nicotinamide adenine dinucleotide phosphate - reduced <=> 4-methyl-3-hydroxy-hexanoyl-ACP + Nicotinamide adenine dinucleotide phosphate | cytosol | 1.1.1.100 | SEEM030_RS33820 | -
3HAD4M6: 4-methyl-3-hydroxy-hexanoyl-ACP hydro-lyase | 4-methyl-3-hydroxy-hexanoyl-ACP => 4-methyl-trans-hex-2-enoyl-ACP + Water | cytosol | 4.2.1.59 | - | -
EAR4M6x: 4-methyl-trans-hex-2-enoyl-ACPNAD+ oxidoreductase (A-specific) | 4-methyl-trans-hex-2-enoyl-ACP + proton + Nicotinamide adenine dinucleotide - reduced => 4-methyl-hexanoyl-ACP + Nicotinamide adenine dinucleotide | cytosol | 1.3.1.9 | SEEM030_RS41550 | -
3OAS4M6: 4-methyl-hexanoyl-ACPmalonyl-[acyl-carrier-protein] C-acyltransferase (decarboxylating) | 4-methyl-hexanoyl-ACP + proton + Malonyl-[acyl-carrier protein] => 6-methyl-3-oxo-octanoyl-ACP + acyl carrier protein + Carbon dioxide | cytosol | 2.3.1.41 | SEEM030_RS33810 and SEEM030_RS33830 | -
3OAR6M8: 6-methyl-3-oxo-octanoyl-ACPNADP+ oxidoreductase | 6-methyl-3-oxo-octanoyl-ACP + proton + Nicotinamide adenine dinucleotide phosphate - reduced <=> 6-methyl-3-hydroxy-octanoyl-ACP + Nicotinamide adenine dinucleotide phosphate | cytosol | 1.1.1.100 | SEEM030_RS33820 | -
3HAD6M8: 6-methyl-3-hydroxy-octanoyl-ACP hydro-lyase | 6-methyl-3-hydroxy-octanoyl-ACP => 6-methyl-trans-oct-2-enoyl-ACP + Water | cytosol | 4.2.1.59 | - | -
EAR6M8x: 6-methyl-trans-oct-2-enoyl-ACPNAD+ oxidoreductase (A-specific) | 6-methyl-trans-oct-2-enoyl-ACP + proton + Nicotinamide adenine dinucleotide - reduced => 6-methyl-octanoyl-ACP + Nicotinamide adenine dinucleotide | cytosol | 1.3.1.9 | SEEM030_RS41550 | -
3OAS6M8: 6-methyl-octanoyl-ACPmalonyl-[acyl-carrier-protein] C-acyltransferase (decarboxylating) | 6-methyl-octanoyl-ACP + proton + Malonyl-[acyl-carrier protein] => 8-methyl-3-oxo-decanoyl-ACP + acyl carrier protein + Carbon dioxide | cytosol | 2.3.1.41 | SEEM030_RS33830 and SEEM030_RS33810 | -
3OAR8M10: 8-methyl-3-oxo-decanoyl-ACPNADP+ oxidoreductase | 8-methyl-3-oxo-decanoyl-ACP + proton + Nicotinamide adenine dinucleotide phosphate - reduced <=> 8-methyl-3-hydroxy-decanoyl-ACP + Nicotinamide adenine dinucleotide phosphate | cytosol | 1.1.1.100 | SEEM030_RS33820 | -
3HAD8M10: 8-methyl-3-hydroxy-decanoyl-ACP hydro-lyase | 8-methyl-3-hydroxy-decanoyl-ACP => 8-methyl-trans-dec-2-enoyl-ACP + Water | cytosol | 4.2.1.59 | - | -
EAR8M10x: 8-methyl-trans-dec-2-enoyl-ACPNAD+ oxidoreductase (A-specific) | 8-methyl-trans-dec-2-enoyl-ACP + proton + Nicotinamide adenine dinucleotide - reduced => 8-methyl-decanoyl-ACP + Nicotinamide adenine dinucleotide | cytosol | 1.3.1.9 | SEEM030_RS41550 | -
3OAS8M10: 8-methyl-decanoyl-ACPmalonyl-[acyl-carrier-protein] C-acyltransferase (decarboxylating) | 8-methyl-decanoyl-ACP + proton + Malonyl-[acyl-carrier protein] => 10-methyl-3-oxo-dodecanoyl-ACP + acyl carrier protein + Carbon dioxide | cytosol | 2.3.1.41 | SEEM030_RS33810 and SEEM030_RS33830 | -
3OAR10M12: 10-methyl-3-oxo-dodecanoyl-ACPNADP+ oxidoreductase | 10-methyl-3-oxo-dodecanoyl-ACP + proton + Nicotinamide adenine dinucleotide phosphate - reduced <=> 10-methyl-3-hydroxy-dodecanoyl-ACP + Nicotinamide adenine dinucleotide phosphate | cytosol | 1.1.1.100 | SEEM030_RS33820 | -
3HAD10M12: 10-methyl-3-hydroxy-dodecanoyl-ACP hydro-lyase | 10-methyl-3-hydroxy-dodecanoyl-ACP => 10-methyl-trans-dodec-2-enoyl-ACP + Water | cytosol | 4.2.1.59 | - | -
EAR10M12x: 10-methyl-trans-dodec-2-enoyl-ACPNAD+ oxidoreductase (A-specific) | 10-methyl-trans-dodec-2-enoyl-ACP + proton + Nicotinamide adenine dinucleotide - reduced => 10-methyl-dodecanoyl-ACP + Nicotinamide adenine dinucleotide | cytosol | 1.3.1.9 | SEEM030_RS41550 | -
3OAS10M12: 10-methyl-dodecanoyl-ACPmalonyl-[acyl-carrier-protein] C-acyltransferase (decarboxylating) | 10-methyl-dodecanoyl-ACP + proton + Malonyl-[acyl-carrier protein] => 12-methyl-3-oxo-tetra-decanoyl-ACP + acyl carrier protein + Carbon dioxide | cytosol | 2.3.1.41 | SEEM030_RS33830 and SEEM030_RS33810 | -
3OAR12M14: 12-methyl-3-oxo-tetra-decanoyl-ACPNADP+ oxidoreductase | 12-methyl-3-oxo-tetra-decanoyl-ACP + proton + Nicotinamide adenine dinucleotide phosphate - reduced <=> 12-methyl-3-hydroxy-tetra-decanoyl-ACP + Nicotinamide adenine dinucleotide phosphate | cytosol | 1.1.1.100 | SEEM030_RS33820 | -
3HAD12M14: 12-methyl-3-hydroxy-tetra-decanoyl-ACP hydro-lyase | 12-methyl-3-hydroxy-tetra-decanoyl-ACP => 12-methyl-trans-tetra-dec-2-enoyl-ACP + Water | cytosol | 4.2.1.59 | - | -
EAR12M14x: 12-methyl-trans-tetra-dec-2-enoyl-ACPNAD+ oxidoreductase (A-specific) | 12-methyl-trans-tetra-dec-2-enoyl-ACP + proton + Nicotinamide adenine dinucleotide - reduced => 12-methyl-tetra-decanoyl-ACP + Nicotinamide adenine dinucleotide | cytosol | 1.3.1.9 | SEEM030_RS41550 | -
3OAS12M14: 12-methyl-tetra-decanoyl-ACPmalonyl-[acyl-carrier-protein] C-acyltransferase (decarboxylating) | 12-methyl-tetra-decanoyl-ACP + proton + Malonyl-[acyl-carrier protein] => 14-methyl-3-oxo-hexa-decanoyl-ACP + acyl carrier protein + Carbon dioxide | cytosol | 2.3.1.41 | SEEM030_RS33830 and SEEM030_RS33810 | -
3OAR14M16: 14-methyl-3-oxo-hexa-decanoyl-ACPNADP+ oxidoreductase | 14-methyl-3-oxo-hexa-decanoyl-ACP + proton + Nicotinamide adenine dinucleotide phosphate - reduced <=> 14-methyl-3-hydroxy-hexa-decanoyl-ACP + Nicotinamide adenine dinucleotide phosphate | cytosol | 1.1.1.100 | SEEM030_RS33820 | -
3HAD14M16: 14-methyl-3-hydroxy-hexa-decanoyl-ACP hydro-lyase | 14-methyl-3-hydroxy-hexa-decanoyl-ACP => 14-methyl-trans-hexa-dec-2-enoyl-ACP + Water | cytosol | 4.2.1.59 | - | -
EAR14M16x: 14-methyl-trans-hexa-dec-2-enoyl-ACPNAD+ oxidoreductase (A-specific) | 14-methyl-trans-hexa-dec-2-enoyl-ACP + proton + Nicotinamide adenine dinucleotide - reduced => 14-methyl-hexa-decanoyl-ACP + Nicotinamide adenine dinucleotide | cytosol | 1.3.1.9 | SEEM030_RS41550 | -
EAR10M11x: 10-methyl-trans-undec-2-enoyl-ACPNAD+ oxidoreductase (A-specific) | 10-methyl-trans-undec-2-enoyl-ACP + proton + Nicotinamide adenine dinucleotide - reduced => 10-methyl-undecanoyl-ACP + Nicotinamide adenine dinucleotide | cytosol | 1.3.1.9 | SEEM030_RS41550 | -
3OAS10M11: 10-methyl-undecanoyl-ACPmalonyl-[acyl-carrier-protein] C-acyltransferase (decarboxylating) | 10-methyl-undecanoyl-ACP + proton + Malonyl-[acyl-carrier protein] => 12-methyl-3-oxo-tridecanoyl-ACP + acyl carrier protein + Carbon dioxide | cytosol | 2.3.1.41 | SEEM030_RS33810 and SEEM030_RS33830 | -
3OAR12M13: 12-methyl-3-oxo-tridecanoyl-ACPNADP+ oxidoreductase | 12-methyl-3-oxo-tridecanoyl-ACP + proton + Nicotinamide adenine dinucleotide phosphate - reduced <=> 12-methyl-3-hydroxy-tridecanoyl-ACP + Nicotinamide adenine dinucleotide phosphate | cytosol | 1.1.1.100 | SEEM030_RS33820 | -
EAR12M13x: 12-methyl-trans-tridec-2-enoyl-ACPNAD+ oxidoreductase (A-specific) | 12-methyl-trans-tridec-2-enoyl-ACP + proton + Nicotinamide adenine dinucleotide - reduced => 12-methyl-tridecanoyl-ACP + Nicotinamide adenine dinucleotide | cytosol | 1.3.1.9 | SEEM030_RS41550 | -
3OAS12M13: 12-methyl-tridecanoyl-ACPmalonyl-[acyl-carrier-protein] C-acyltransferase (decarboxylating) | 12-methyl-tridecanoyl-ACP + proton + Malonyl-[acyl-carrier protein] => 14-methyl-3-oxo-pentadecanoyl-ACP + acyl carrier protein + Carbon dioxide | cytosol | 2.3.1.41 | SEEM030_RS33810 and SEEM030_RS33830 | -
3OAR14M15: 14-methyl-3-oxo-pentadecanoyl-ACPNADP+ oxidoreductase | 14-methyl-3-oxo-pentadecanoyl-ACP + proton + Nicotinamide adenine dinucleotide phosphate - reduced <=> 14-methyl-3-hydroxy-pentadecanoyl-ACP + Nicotinamide adenine dinucleotide phosphate | cytosol | 1.1.1.100 | SEEM030_RS33820 | -
EAR14M15x: 14-methyl-trans-pentadec-2-enoyl-ACPNAD+ oxidoreductase (A-specific) | 14-methyl-trans-pentadec-2-enoyl-ACP + proton + Nicotinamide adenine dinucleotide - reduced => 14-methyl-pentadecanoyl-ACP + Nicotinamide adenine dinucleotide | cytosol | 1.3.1.9 | SEEM030_RS41550 | -
EAR4M5x: 4-methyl-trans-pent-2-enoyl-ACPNAD+ oxidoreductase (A-specific) | 4-methyl-trans-pent-2-enoyl-ACP + proton + Nicotinamide adenine dinucleotide - reduced => 4-methyl-pentanoyl-ACP + Nicotinamide adenine dinucleotide | cytosol | 1.3.1.9 | SEEM030_RS41550 | -
3OAS4M5: 4-methyl-pentanoyl-ACPmalonyl-[acyl-carrier-protein] C-acyltransferase (decarboxylating) | 4-methyl-pentanoyl-ACP + proton + Malonyl-[acyl-carrier protein] => 6-methyl-3-oxo-heptanoyl-ACP + acyl carrier protein + Carbon dioxide | cytosol | 2.3.1.41 | SEEM030_RS33810 and SEEM030_RS33830 | -
3OAR6M7: 6-methyl-3-oxo-heptanoyl-ACPNADP+ oxidoreductase | 6-methyl-3-oxo-heptanoyl-ACP + proton + Nicotinamide adenine dinucleotide phosphate - reduced <=> 6-methyl-3-hydroxy-heptanoyl-ACP + Nicotinamide adenine dinucleotide phosphate | cytosol | 1.1.1.100 | SEEM030_RS33820 | -
EAR6M7x: 6-methyl-trans-hept-2-enoyl-ACPNAD+ oxidoreductase (A-specific) | 6-methyl-trans-hept-2-enoyl-ACP + proton + Nicotinamide adenine dinucleotide - reduced => 6-methyl-heptanoyl-ACP + Nicotinamide adenine dinucleotide | cytosol | 1.3.1.9 | SEEM030_RS41550 | -
3OAS6M7: 6-methyl-heptanoyl-ACPmalonyl-[acyl-carrier-protein] C-acyltransferase (decarboxylating) | 6-methyl-heptanoyl-ACP + proton + Malonyl-[acyl-carrier protein] => 8-methyl-3-oxo-nonanoyl-ACP + acyl carrier protein + Carbon dioxide | cytosol | 2.3.1.41 | SEEM030_RS33810 and SEEM030_RS33830 | -
3OAR8M9: 8-methyl-3-oxo-nonanoyl-ACPNADP+ oxidoreductase | 8-methyl-3-oxo-nonanoyl-ACP + proton + Nicotinamide adenine dinucleotide phosphate - reduced <=> 8-methyl-3-hydroxy-nonanoyl-ACP + Nicotinamide adenine dinucleotide phosphate | cytosol | 1.1.1.100 | SEEM030_RS33820 | -
EAR8M9x: 8-methyl-trans-non-2-enoyl-ACPNAD+ oxidoreductase (A-specific) | 8-methyl-trans-non-2-enoyl-ACP + proton + Nicotinamide adenine dinucleotide - reduced => 8-methyl-nonanoyl-ACP + Nicotinamide adenine dinucleotide | cytosol | 1.3.1.9 | SEEM030_RS41550 | -
3OAS8M9: 8-methyl-nonanoyl-ACPmalonyl-[acyl-carrier-protein] C-acyltransferase (decarboxylating) | 8-methyl-nonanoyl-ACP + proton + Malonyl-[acyl-carrier protein] => 10-methyl-3-oxo-undecanoyl-ACP + acyl carrier protein + Carbon dioxide | cytosol | 2.3.1.41 | SEEM030_RS33810 and SEEM030_RS33830 | -
3OAR10M11: 10-methyl-3-oxo-undecanoyl-ACPNADP+ oxidoreductase | 10-methyl-3-oxo-undecanoyl-ACP + proton + Nicotinamide adenine dinucleotide phosphate - reduced <=> 10-methyl-3-hydroxy-undecanoyl-ACP + Nicotinamide adenine dinucleotide phosphate | cytosol | 1.1.1.100 | SEEM030_RS33820 | -
ECOAH12: 3-hydroxyacyl-CoA dehydratase (3-hydroxyisobutyryl-CoA) | 2-Methylprop-2-enoyl-CoA + Water => (S)-3-Hydroxyisobutyryl-CoA | cytosol | 4.2.1.17 | SEEM030_RS25190 or SEEM030_RS46145 | -
ECOAH9: 2-Methylprop-2-enoyl-CoA (2-Methylbut-2-enoyl-CoA) | 2-methylcrotonoyl-CoA(4-) + Water <=> (2S,3S)-3-hydroxy-2-methylbutanoyl-CoA(4-) | cytosol | 4.2.1.17 | SEEM030_RS25190 or SEEM030_RS46145 | -
HACD9: 3-hydroxyacyl-CoA dehydrogenase (2-Methylacetoacetyl-CoA) | (2S,3S)-3-hydroxy-2-methylbutanoyl-CoA(4-) + Nicotinamide adenine dinucleotide <=> 2-methylacetoacetyl-CoA(4-) + proton + Nicotinamide adenine dinucleotide - reduced | cytosol | 1.1.1.35 | ((SEEM030_RS25190 or SEEM030_RS46145) and unknown gene) or (SEEM030_RS46145 or SEEM030_RS25190) | -
FACOAL140i: Fatty-Acid- Coenzyme A Ligase (Tetradecanoate) | ATP + Coenzyme A + tetradecanoate (n-C14:0) => AMP + Diphosphate + Tetradecanoyl-CoA (n-C14:0CoA) | cytosol | 6.2.1.3 | SEEM030_RS32865 or WP_000758418.1 | -
FACOAL160i: C160 Fatty Acid Activation | ATP + Coenzyme A + Hexadecanoate (n-C16:0) => AMP + Palmitoyl-CoA (n-C16:0CoA) + Diphosphate | cytosol | 6.2.1.3 | SEEM030_RS32865 or WP_000758418.1 | -
FACOAL161: Fatty-Acid- Coenzyme A Ligase (Hexadecenoate) | ATP + Coenzyme A + Hexadecenoate (n-C16:1) <=> AMP + Hexadecenoyl-CoA (n-C16:1CoA) + Diphosphate | cytosol | - | WP_000758418.1 or SEEM030_RS32865 | -
FACOAL180i: C180 Fatty Acid Activation | ATP + Coenzyme A + octadecanoate (n-C18:0) => AMP + Diphosphate + Stearoyl-CoA (n-C18:0CoA) | cytosol | 6.2.1.3 | SEEM030_RS32865 or WP_000758418.1 | -
FACOAL181i: C181 Fatty Acid Activation | ATP + Coenzyme A + octadecenoate (n-C18:1) => AMP + Octadecenoyl-CoA (n-C18:1CoA) + Diphosphate | cytosol | 6.2.1.3 | WP_000758418.1 or SEEM030_RS32865 | -
FACOALAI15: fatty-acid--CoA ligase (ANTEISO15) | ATP + Coenzyme A + Fatty acid (Anteiso-C15:0) <=> fa4coa,Anteiso-C15:0 CoA Anteisopentadecanoyl-CoA + AMP + Diphosphate | cytosol | 6.2.1.3 | SEEM030_RS32865 or WP_000758418.1 | -
FACOALAI17: fatty-acid--CoA ligase (ANTEISO17) | ATP + Coenzyme A + Fatty acid (Anteiso-C17:0) <=> fa12coa,Anteiso-C17:0 CoA Anteisoheptadecanoyl-CoA + AMP + Diphosphate | cytosol | 6.2.1.3 | WP_000758418.1 or SEEM030_RS32865 | -
FACOALI14: fatty-acid--CoA ligase (ISO14) | ATP + Coenzyme A + Fatty acid (Iso-C14:0) <=> AMP + fa1coa,Iso-C14:0 CoA Isotetradecanoyl-CoA + Diphosphate | cytosol | 6.2.1.3 | SEEM030_RS32865 or WP_000758418.1 | -
FACOALI15: fatty-acid--CoA ligase (ISO15) | ATP + Coenzyme A + Fatty acid (Iso-C15:0) <=> AMP + fa3coa,Iso-C15:0 CoA Isopentadecanoyl-CoA + Diphosphate | cytosol | 6.2.1.3 | SEEM030_RS32865 or WP_000758418.1 | -
FACOALI16: fatty-acid--CoA ligase (ISO16) | ATP + Coenzyme A + Fatty acid (iso-C16:0) <=> AMP + fa6coa,Iso-C16:0 CoA Isohexadecanoyl-CoA + Diphosphate | cytosol | 6.2.1.3 | SEEM030_RS32865 or WP_000758418.1 | -
FACOALI17: fatty-acid--CoA ligase (ISO17) | ATP + Coenzyme A + Fatty acid (Iso-C17:0) <=> AMP + fa11coa, Iso-C17:0 CoA Isoheptadecanoyl-CoA + Diphosphate | cytosol | 6.2.1.3 | WP_000758418.1 or SEEM030_RS32865 | -
HACD1: 3-hydroxyacyl-CoA dehydrogenase (acetoacetyl-CoA) | Acetoacetyl-CoA + proton + Nicotinamide adenine dinucleotide - reduced <=> (S)-3-hydroxybutanoyl-CoA(4-) + Nicotinamide adenine dinucleotide | cytosol | 1.1.1.35 | ((SEEM030_RS25190 or SEEM030_RS46145) and unknown gene) or (SEEM030_RS46145 or SEEM030_RS25190) | -
ECOAH1: 3-hydroxyacyl-CoA dehydratase (3-hydroxybutanoyl-CoA) | (S)-3-hydroxybutanoyl-CoA(4-) <=> crotonoyl-CoA(4-) + Water | cytosol | 4.2.1.17 | SEEM030_RS25190 or SEEM030_RS46145 | -
HACD2: 3-hydroxyacyl-CoA dehydrogenase (3-oxohexanoyl-CoA) | 3-Oxohexanoyl-CoA + proton + Nicotinamide adenine dinucleotide - reduced <=> (S)-3-Hydroxyhexanoyl-CoA + Nicotinamide adenine dinucleotide | cytosol | 1.1.1.35 | (unknown gene and (SEEM030_RS25190 or SEEM030_RS46145)) or (SEEM030_RS25190 or SEEM030_RS46145) | -
HACD3: 3-hydroxyacyl-CoA dehydrogenase (3-oxooctanoyl-CoA) | 3-Oxooctanoyl-CoA + proton + Nicotinamide adenine dinucleotide - reduced <=> (S)-3-Hydroxyoctanoyl-CoA + Nicotinamide adenine dinucleotide | cytosol | 1.1.1.35 | ((SEEM030_RS25190 or SEEM030_RS46145) and unknown gene) or (SEEM030_RS46145 or SEEM030_RS25190) | -
ECOAH3: 3-hydroxyacyl-CoA dehydratase (3-hydroxyoctanoyl-CoA) | (S)-3-Hydroxyoctanoyl-CoA <=> Water + trans-Oct-2-enoyl-CoA | cytosol | 4.2.1.17 | SEEM030_RS25190 or SEEM030_RS46145 | -
HACD4: 3-hydroxyacyl-CoA dehydrogenase (3-oxodecanoyl-CoA) | 3-Oxodecanoyl-CoA + proton + Nicotinamide adenine dinucleotide - reduced <=> (S)-3-Hydroxydecanoyl-CoA + Nicotinamide adenine dinucleotide | cytosol | 1.1.1.35 | ((SEEM030_RS46145 or SEEM030_RS25190) and unknown gene) or (SEEM030_RS25190 or SEEM030_RS46145) | -
ECOAH4: 3-hydroxyacyl-CoA dehydratase (3-hydroxydecanoyl-CoA) | (S)-3-Hydroxydecanoyl-CoA <=> trans-Dec-2-enoyl-CoA + Water | cytosol | 4.2.1.17 | SEEM030_RS46145 or SEEM030_RS25190 | -
HACD5: 3-hydroxyacyl-CoA dehydrogenase (3-oxododecanoyl-CoA) | 3-Oxododecanoyl-CoA + proton + Nicotinamide adenine dinucleotide - reduced <=> (S)-3-Hydroxydodecanoyl-CoA + Nicotinamide adenine dinucleotide | cytosol | 1.1.1.35 | (unknown gene and (SEEM030_RS25190 or SEEM030_RS46145)) or (SEEM030_RS46145 or SEEM030_RS25190) | -
ECOAH5: 3-hydroxyacyl-CoA dehydratase (3-hydroxydodecanoyl-CoA) | (S)-3-Hydroxydodecanoyl-CoA <=> trans-Dodec-2-enoyl-CoA + Water | cytosol | 4.2.1.17 | SEEM030_RS46145 or SEEM030_RS25190 | -
HACD6: 3-hydroxyacyl-CoA dehydrogenase (3-oxotetradecanoyl-CoA) | 3-Oxotetradecanoyl-CoA + proton + Nicotinamide adenine dinucleotide - reduced <=> (S)-3-Hydroxytetradecanoyl-CoA + Nicotinamide adenine dinucleotide | cytosol | 1.1.1.35 | ((SEEM030_RS46145 or SEEM030_RS25190) and unknown gene) or (SEEM030_RS25190 or SEEM030_RS46145) | -
ECOAH6: 3-hydroxyacyl-CoA dehydratase (3-hydroxytetradecanoyl-CoA) | (S)-3-Hydroxytetradecanoyl-CoA <=> Water + trans-Tetradec-2-enoyl-CoA | cytosol | 4.2.1.17 | SEEM030_RS25190 or SEEM030_RS46145 | -
HACD7: 3-hydroxyacyl-CoA dehydrogenase (3-oxohexadecanoyl-CoA) | 3-oxopalmitoyl-CoA(4-) + proton + Nicotinamide adenine dinucleotide - reduced <=> (S)-3-Hydroxyhexadecanoyl-CoA + Nicotinamide adenine dinucleotide | cytosol | 1.1.1.35 | ((SEEM030_RS25190 or SEEM030_RS46145) and unknown gene) or (SEEM030_RS46145 or SEEM030_RS25190) | -
ECOAH7: 3-hydroxyacyl-CoA dehydratase (3-hydroxyhexadecanoyl-CoA) | (S)-3-Hydroxyhexadecanoyl-CoA <=> Water + trans-Hexadec-2-enoyl-CoA | cytosol | 4.2.1.17 | SEEM030_RS25190 or SEEM030_RS46145 | -
HADPCOADH3: 3-hydroxyadipyl-CoA dehydrogenase (NADH) | (3S)-3-Hydroxyadipyl-CoA + Nicotinamide adenine dinucleotide => proton + Nicotinamide adenine dinucleotide - reduced + 3-Oxoadipyl-CoA | cytosol | 1.1.1.35 | (unknown gene and (SEEM030_RS46145 or SEEM030_RS25190)) or (SEEM030_RS25190 or SEEM030_RS46145) | -
KAS14: beta-ketoacyl-ACP synthase | Acetyl-ACP + proton + Malonyl-[acyl-carrier protein] => acyl carrier protein + Acetoacetyl-ACP + Carbon dioxide | cytosol | 2.3.1.41 | (SEEM030_RS33810 and SEEM030_RS33830) or SEEM030_RS25145 | -
3OAR40: 3-oxoacyl-[acyl-carrier-protein] reductase (n-C4:0) | Acetoacetyl-ACP + proton + Nicotinamide adenine dinucleotide phosphate - reduced <=> (3R)-3-Hydroxyacyl-[acyl-carrier protein] + Nicotinamide adenine dinucleotide phosphate | cytosol | 1.1.1.100 | SEEM030_RS33820 | -
3HAD40: 3-hydroxyacyl-[acyl-carrier-protein] dehydratase (n-C4:0) | (3R)-3-Hydroxyacyl-[acyl-carrier protein] => But-2-enoyl-[acyl-carrier protein] + Water | cytosol | 4.2.1.59 | - | -
EAR40x: enoyl-[acyl-carrier-protein] reductase (NADH) (n-C4:0) | But-2-enoyl-[acyl-carrier protein] + proton + Nicotinamide adenine dinucleotide - reduced => Butyryl-ACP (n-C4:0ACP) + Nicotinamide adenine dinucleotide | cytosol | 1.3.1.9 | SEEM030_RS41550 | -
3OAS60: 3-oxoacyl-[acyl-carrier-protein] synthase (n-C6:0) | Butyryl-ACP (n-C4:0ACP) + proton + Malonyl-[acyl-carrier protein] => 3-Oxohexanoyl-[acyl-carrier protein] + acyl carrier protein + Carbon dioxide | cytosol | 2.3.1.41 | (SEEM030_RS33830 and SEEM030_RS33810) or SEEM030_RS25145 | -
3OAR60: 3-oxoacyl-[acyl-carrier-protein] reductase (n-C6:0) | 3-Oxohexanoyl-[acyl-carrier protein] + proton + Nicotinamide adenine dinucleotide phosphate - reduced <=> (R)-3-Hydroxyhexanoyl-[acyl-carrier protein] + Nicotinamide adenine dinucleotide phosphate | cytosol | 1.1.1.100 | SEEM030_RS33820 | -
3HAD60: 3-hydroxyacyl-[acyl-carrier-protein] dehydratase (n-C6:0) | (R)-3-Hydroxyhexanoyl-[acyl-carrier protein] => Water + trans-Hex-2-enoyl-[acyl-carrier protein] | cytosol | 4.2.1.59 | - | -
EAR60x: enoyl-[acyl-carrier-protein] reductase (NADH) (n-C6:0) | proton + Nicotinamide adenine dinucleotide - reduced + trans-Hex-2-enoyl-[acyl-carrier protein] => Hexanoyl-ACP (n-C6:0ACP) + Nicotinamide adenine dinucleotide | cytosol | 1.3.1.9 | SEEM030_RS41550 | -
3OAS80: 3-oxoacyl-[acyl-carrier-protein] synthase (n-C8:0) | proton + Hexanoyl-ACP (n-C6:0ACP) + Malonyl-[acyl-carrier protein] => 3-Oxooctanoyl-[acyl-carrier protein] + acyl carrier protein + Carbon dioxide | cytosol | 2.3.1.41 | (SEEM030_RS33810 and SEEM030_RS33830) or SEEM030_RS25145 | -
3OAR80: 3-oxoacyl-[acyl-carrier-protein] reductase (n-C8:0) | 3-Oxooctanoyl-[acyl-carrier protein] + proton + Nicotinamide adenine dinucleotide phosphate - reduced <=> (R)-3-Hydroxyoctanoyl-[acyl-carrier protein] + Nicotinamide adenine dinucleotide phosphate | cytosol | 1.1.1.100 | SEEM030_RS33820 | -
3HAD80: 3-hydroxyacyl-[acyl-carrier-protein] dehydratase (n-C8:0) | (R)-3-Hydroxyoctanoyl-[acyl-carrier protein] => Water + trans-Oct-2-enoyl-[acyl-carrier protein] | cytosol | 4.2.1.59 | - | -
EAR80x: enoyl-[acyl-carrier-protein] reductase (NADH) (n-C8:0) | proton + Nicotinamide adenine dinucleotide - reduced + trans-Oct-2-enoyl-[acyl-carrier protein] => Nicotinamide adenine dinucleotide + Octanoyl-ACP (n-C8:0ACP) | cytosol | 1.3.1.9 | SEEM030_RS41550 | -
3OAS100: 3-oxoacyl-[acyl-carrier-protein] synthase (n-C10:0) | proton + Malonyl-[acyl-carrier protein] + Octanoyl-ACP (n-C8:0ACP) => 3-Oxodecanoyl-[acyl-carrier protein] + acyl carrier protein + Carbon dioxide | cytosol | 2.3.1.41 | (SEEM030_RS33810 and SEEM030_RS33830) or SEEM030_RS25145 | -
3OAR100: 3-oxoacyl-[acyl-carrier-protein] reductase (n-C10:0) | 3-Oxodecanoyl-[acyl-carrier protein] + proton + Nicotinamide adenine dinucleotide phosphate - reduced <=> (R)-3-Hydroxydecanoyl-[acyl-carrier protein] + Nicotinamide adenine dinucleotide phosphate | cytosol | 1.1.1.100 | SEEM030_RS33820 | -
3HAD100: 3-hydroxyacyl-[acyl-carrier-protein] dehydratase (n-C10:0) | (R)-3-Hydroxydecanoyl-[acyl-carrier protein] => Water + trans-Dec-2-enoyl-[acyl-carrier protein] | cytosol | 4.2.1.59 | - | -
EAR100x: enoyl-[acyl-carrier-protein] reductase (NADH) (n-C10:0) | proton + Nicotinamide adenine dinucleotide - reduced + trans-Dec-2-enoyl-[acyl-carrier protein] => Decanoyl-ACP (n-C10:0ACP) + Nicotinamide adenine dinucleotide | cytosol | 1.3.1.9 | SEEM030_RS41550 | -
3OAS120: 3-oxoacyl-[acyl-carrier-protein] synthase (n-C12:0) | Decanoyl-ACP (n-C10:0ACP) + proton + Malonyl-[acyl-carrier protein] => 3-Oxododecanoyl-[acyl-carrier protein] + acyl carrier protein + Carbon dioxide | cytosol | 2.3.1.41 | (SEEM030_RS33830 and SEEM030_RS33810) or SEEM030_RS25145 | -
3OAR120: 3-oxoacyl-[acyl-carrier-protein] reductase (n-C12:0) | 3-Oxododecanoyl-[acyl-carrier protein] + proton + Nicotinamide adenine dinucleotide phosphate - reduced <=> (R)-3-Hydroxydodecanoyl-[acyl-carrier protein] + Nicotinamide adenine dinucleotide phosphate | cytosol | 1.1.1.100 | SEEM030_RS33820 | -
3HAD120: 3-hydroxyacyl-[acyl-carrier-protein] dehydratase (n-C12:0) | (R)-3-Hydroxydodecanoyl-[acyl-carrier protein] => Water + trans-Dodec-2-enoyl-[acyl-carrier protein] | cytosol | 4.2.1.59 | - | -
EAR120x: enoyl-[acyl-carrier-protein] reductase (NADH) (n-C12:0) | proton + Nicotinamide adenine dinucleotide - reduced + trans-Dodec-2-enoyl-[acyl-carrier protein] => Dodecanoyl-ACP (n-C12:0ACP) + Nicotinamide adenine dinucleotide | cytosol | 1.3.1.9 | SEEM030_RS41550 | -
3OAS140: 3-oxoacyl-[acyl-carrier-protein] synthase (n-C14:0) | Dodecanoyl-ACP (n-C12:0ACP) + proton + Malonyl-[acyl-carrier protein] => 3-Oxotetradecanoyl-[acyl-carrier protein] + acyl carrier protein + Carbon dioxide | cytosol | 2.3.1.41 | (SEEM030_RS33830 and SEEM030_RS33810) or SEEM030_RS25145 | -
3OAR140: 3-oxoacyl-[acyl-carrier-protein] reductase (n-C14:0) | 3-Oxotetradecanoyl-[acyl-carrier protein] + proton + Nicotinamide adenine dinucleotide phosphate - reduced <=> (R)-3-Hydroxytetradecanoyl-[acyl-carrier protein] + Nicotinamide adenine dinucleotide phosphate | cytosol | 1.1.1.100 | SEEM030_RS33820 | -
3HAD140: 3-hydroxyacyl-[acyl-carrier-protein] dehydratase (n-C14:0) | (R)-3-Hydroxytetradecanoyl-[acyl-carrier protein] => Water + trans-Tetradec-2-enoyl-[acyl-carrier protein] | cytosol | 4.2.1.59 | - | -
EAR140x: enoyl-[acyl-carrier-protein] reductase (NADH) (n-C14:0) | proton + Nicotinamide adenine dinucleotide - reduced + trans-Tetradec-2-enoyl-[acyl-carrier protein] => Myristoyl-ACP (n-C14:0ACP) + Nicotinamide adenine dinucleotide | cytosol | 1.3.1.9 | SEEM030_RS41550 | -
3OAS160: 3-oxoacyl-[acyl-carrier-protein] synthase (n-C16:0) | proton + Malonyl-[acyl-carrier protein] + Myristoyl-ACP (n-C14:0ACP) => 3-Oxohexadecanoyl-[acyl-carrier protein] + acyl carrier protein + Carbon dioxide | cytosol | 2.3.1.41 | (SEEM030_RS33830 and SEEM030_RS33810) or SEEM030_RS25145 | -
3OAR160: 3-oxoacyl-[acyl-carrier-protein] reductase (n-C16:0) | 3-Oxohexadecanoyl-[acyl-carrier protein] + proton + Nicotinamide adenine dinucleotide phosphate - reduced <=> R-3-hydroxypalmitoyl-[acyl-carrier protein] + Nicotinamide adenine dinucleotide phosphate | cytosol | 1.1.1.100 | SEEM030_RS33820 | -
3HAD160: 3-hydroxyacyl-[acyl-carrier-protein] dehydratase (n-C16:0) | R-3-hydroxypalmitoyl-[acyl-carrier protein] => Water + trans-Hexadec-2-enoyl-[acyl-carrier protein] | cytosol | 4.2.1.59 | - | -
EAR160x: enoyl-[acyl-carrier-protein] reductase (NADH) (n-C16:0) | proton + Nicotinamide adenine dinucleotide - reduced + trans-Hexadec-2-enoyl-[acyl-carrier protein] => Nicotinamide adenine dinucleotide + Palmitoyl-ACP (n-C16:0ACP) | cytosol | 1.3.1.9 | SEEM030_RS41550 | -
3OAS180: 3-oxoacyl-[acyl-carrier-protein] synthase (n-C18:0) | proton + Malonyl-[acyl-carrier protein] + Palmitoyl-ACP (n-C16:0ACP) => 3-Oxooctadecanoyl-[acyl-carrier protein] + acyl carrier protein + Carbon dioxide | cytosol | 2.3.1.41 | SEEM030_RS33810 and SEEM030_RS33830 | -
3OAR180: 3-oxoacyl-[acyl-carrier-protein] reductase (n-C18:0) | 3-Oxooctadecanoyl-[acyl-carrier protein] + proton + Nicotinamide adenine dinucleotide phosphate - reduced <=> (R)-3-Hydroxyoctadecanoyl-[acyl-carrier protein] + Nicotinamide adenine dinucleotide phosphate | cytosol | 1.1.1.100 | SEEM030_RS33820 | -
3HAD180: 3-hydroxyacyl-[acyl-carrier-protein] dehydratase (n-C18:0) | (R)-3-Hydroxyoctadecanoyl-[acyl-carrier protein] => Water + trans-octadec-2-enoyl-[acyl-carrier protein] | cytosol | 4.2.1.59 | - | -
EAR180x: enoyl-[acyl-carrier-protein] reductase (NADH) (n-C18:0) | proton + Nicotinamide adenine dinucleotide - reduced + trans-octadec-2-enoyl-[acyl-carrier protein] => Nicotinamide adenine dinucleotide + Octadecanoyl-ACP (n-C18:0ACP) | cytosol | 1.3.1.9 | SEEM030_RS41550 | -
RE0578C: Palmitoyl Coenzyme A Hydrolase | docosanoylcoa + Water <=> Coenzyme A + Behenic acid + proton | cytosol | - | WP_000425479.1 or SEEM030_RS45060 | -
RE0579C: Palmitoyl Coenzyme A Hydrolase | Water + tetracosanoyl-CoA (n-C24:0CoA) <=> Coenzyme A + proton + lignocerate | cytosol | 3.1.2.2 | WP_000425479.1 or SEEM030_RS45060 | -
RE3237C: RE3237 | Water + nervonyl coenzyme A <=> Coenzyme A + proton + nervonate | cytosol | - | SEEM030_RS45060 or WP_000425479.1 | -
RE3238C: RE3238 | 11-cis-eicosenoyl-CoA + Water <=> Eicosenoic acid + Coenzyme A + proton | cytosol | - | WP_000425479.1 or SEEM030_RS45060 | -
RE3239C: RE3239 | cis-13-docosenoyl-CoA + Water <=> Coenzyme A + docosenoic acid (C22:1) + proton | cytosol | - | SEEM030_RS45060 or WP_000425479.1 | -

Genes: SEEM030_RS33820, SEEM030_RS33810, SEEM030_RS33830, SEEM030_RS25145, SEEM030_RS41550, SEEM030_RS25190, SEEM030_RS46145, SEEM030_RS32865, WP_000758418.1, WP_000425479.1, SEEM030_RS45060